bigg_universe (cdanielmachado/carveme): Xenobiotics metabolism
Organism: an organism or community that the file does not name
25 reactions.
The model file names no subsystems; reactions are grouped by the subsystem or pathway that their identifiers have in BiGG, VMH, KEGG or MetaCyc, so a group may be only a fragment of its pathway.

- Benzpyrene + H+ + NADPH + O2 ⇌ Benzo[a]pyrene-2,3-oxide + H2O + NADP+ in the cytosol. RN0020, no gene assigned.
- Benzo[a]pyrene-2,3-oxide + H2O ⇌ Benzo[a]pyrene-2,3-diol in the cytosol. RN0021, no gene assigned.
- Benzpyrene + H+ + NADPH + O2 ⇌ Benzo[a]pyrene-2,3-oxide + H2O + NADP+ in the endoplasmic reticulum. RN0020, no gene assigned.
- Benzo[a]pyrene-2,3-oxide + H2O ⇌ Benzo[a]pyrene-2,3-diol + 2 H+ in the endoplasmic reticulum. RN0021, no gene assigned.
- Benzo[a]pyrene-2,3-oxide + H2O ⇌ Benzo[a]pyrene-2,3-diol + 2 H+ in the peroxisome/glyoxysome. RN0021, no gene assigned.
- Benzo[a]pyrene-4,5-oxide + H2O ⇌ Benzo[a]pyrene-4,5-diol in the cytosol. RN0022, no gene assigned.
- Benzo[a]pyrene-4,5-oxide + H2O ⇌ Benzo[a]pyrene-4,5-diol + 2 H+ in the endoplasmic reticulum. RN0022, no gene assigned.
- Benzo[a]pyrene-4,5-oxide + H2O ⇌ Benzo[a]pyrene-4,5-diol + 2 H+ in the peroxisome/glyoxysome. RN0022, no gene assigned.
- Benzo[a]pyrene-9,10-oxide + H2O ⇌ Benzo[a]pyrene-9,10-diol in the cytosol. RN0023, no gene assigned.
- Benzo[a]pyrene-9,10-oxide + H2O ⇌ Benzo[a]pyrene-9,10-diol + 2 H+ in the endoplasmic reticulum. RN0023, no gene assigned.
- Benzo[a]pyrene-9,10-oxide + H2O ⇌ Benzo[a]pyrene-9,10-diol + 2 H+ in the peroxisome/glyoxysome. RN0023, no gene assigned.
- 7,12-Dimethylbenz[a]anthracene + 3 H+ + NADPH + O2 ⇌ 7,12-Dimethylbenz[a]anthracene-3,4-oxide + H2O + NADP+ in the cytosol. RN0027, no gene assigned.
- 7,12-Dimethylbenz[a]anthracene-3,4-oxide + H2O ⇌ 7,12-Dimethylbenz[a]anthracene-3,4-diol in the cytosol. RN0028, no gene assigned.
- 7,12-Dimethylbenz[a]anthracene-3,4-diol + NADPH + O2 ⇌ 7,12-Dimethylbenz[a]anthracene-3,4-diol-1,2-epoxide + H2O + H+ + NADP+ in the cytosol. RN0029, no gene assigned.
- 7,12-Dimethylbenz[a]anthracene + 3 H+ + NADPH + O2 ⇌ 7,12-Dimethylbenz[a]anthracene-3,4-oxide + H2O + NADP+ in the endoplasmic reticulum. RN0027, no gene assigned.
- 7,12-Dimethylbenz[a]anthracene-3,4-oxide + H2O ⇌ 7,12-Dimethylbenz[a]anthracene-3,4-diol in the endoplasmic reticulum. RN0028, no gene assigned.
- 7,12-Dimethylbenz[a]anthracene-3,4-diol + NADPH + O2 ⇌ 7,12-Dimethylbenz[a]anthracene-3,4-diol-1,2-epoxide + H2O + H+ + NADP+ in the endoplasmic reticulum. RN0029, no gene assigned.
- 7,12-Dimethylbenz[a]anthracene-3,4-oxide + H2O ⇌ 7,12-Dimethylbenz[a]anthracene-3,4-diol in the peroxisome/glyoxysome. RN0028, no gene assigned.
- Dibenzo[a,l]pyrene + 3 H+ + NADPH + O2 ⇌ Dibenzo[a,l]pyrene-11,12-epoxide + H2O + NADP+ in the cytosol. RN0030, no gene assigned.
- Dibenzo[a,l]pyrene-11,12-epoxide + H2O ⇌ Dibenzo[a,l]pyrene-11,12-diol in the cytosol. RN0031, no gene assigned.
- Dibenzo[a,l]pyrene-11,12-diol + NADPH + O2 ⇌ Dibenzo[a,l]pyrene-11,12-diol-13,14-epoxide + H2O + H+ + NADP+ in the cytosol. RN0032, no gene assigned.
- Dibenzo[a,l]pyrene + 3 H+ + NADPH + O2 ⇌ Dibenzo[a,l]pyrene-11,12-epoxide + H2O + NADP+ in the endoplasmic reticulum. RN0030, no gene assigned.
- Dibenzo[a,l]pyrene-11,12-epoxide + H2O ⇌ Dibenzo[a,l]pyrene-11,12-diol in the endoplasmic reticulum. RN0031, no gene assigned.
- Dibenzo[a,l]pyrene-11,12-diol + NADPH + O2 ⇌ Dibenzo[a,l]pyrene-11,12-diol-13,14-epoxide + H2O + H+ + NADP+ in the endoplasmic reticulum. RN0032, no gene assigned.
- Dibenzo[a,l]pyrene-11,12-epoxide + H2O ⇌ Dibenzo[a,l]pyrene-11,12-diol in the peroxisome/glyoxysome. RN0031, no gene assigned.